Peptidoglycan biosynthesis in an organism or community that the file does not name
Subsystem of MEint2297_SEED_model (joshamilton/Hamilton_acI_2017), a genome-scale metabolic model of an organism or community that the file does not name. It holds 6 reactions and 7 genes.
The model file names no subsystems; reactions are grouped by the subsystem or pathway that their identifiers have in BiGG, VMH, KEGG or MetaCyc, so a group may be only a fragment of its pathway.

reaction | equation | compartment | EC | gene rule | PMID
rxn03901_c0: Undecaprenyl-diphosphate phosphohydrolase | Bactoprenyl diphosphate + H2O => H+ + Phosphate + Undecaprenylphosphate | cytosol_0 | 3.6.1.27 | MEint2297_CDS_1808 | -
rxn03904_c0: UDPMurAc(oyl-L-Ala-D-gamma-Glu-L-Lys-D-Ala-D-Ala):undecaprenyl- | UDP-N-acetylmuramoyl-L-alanyl-D-glutamyl-6-carboxy-L-lysyl-D-alanyl- D-alanine + Undecaprenylphosphate <=> Undecaprenyl-diphospho-N-acetylmuramoyl-L-alanyl-D-glutamyl-meso-2-6-diaminopimeloyl-D-alanyl-D-alanine + UMP | cytosol_0 | 2.7.8.13 | MEint2297_CDS_2653 or MEint2297_CDS_1823 | -
rxn03903_c0: UDPMurAc(oyl-L-Ala-D-gamma-Glu-L-Lys-D-Ala-D-Ala):undecaprenyl- | UDPMurAc(oyl-L-Ala-D-gamma-Glu-L-Lys-D-Ala-D-Ala) + Undecaprenylphosphate <=> UMP + MurAc(oyl-L-Ala-D-gamma-Glu-L-Lys-D-Ala-D-Ala)-diphospho- undecaprenol | cytosol_0 | 2.7.8.13 | MEint2297_CDS_2653 or MEint2297_CDS_1823 | -
rxn03933_c0: UDP-N-acetylglucosamine-N-acetylmuramyl-(pentapeptide)pyrophosphoryl-undecaprenol N-acetylglucosamine transferase | MurAc(oyl-L-Ala-D-gamma-Glu-L-Lys-D-Ala-D-Ala)-diphospho- undecaprenol + UDP-N-acetylglucosamine <=> UDP + Undecaprenyl-diphospho-N-acetylmuramoyl-(N-acetylglucosamine)-L-alanyl-gamma-D-glutamyl-L-lysyl-D-alanyl-D-alanine | cytosol_0 | 2.4.1.227 | MEint2297_CDS_2650 or MEint2297_CDS_1826 | -
rxn03407_c0: Undecaprenyl-diphospho-N-acetylmuramoyl-(N-acetylglucosamine)- | ATP + NH3 + Undecaprenyl-diphospho-N-acetylmuramoyl-(N-acetylglucosamine)-L-alanyl-gamma-D-glutamyl-L-lysyl-D-alanyl-D-alanine => H+ + Phosphate + Undecaprenyl-diphospho-N-acetylmuramoyl-(N-acetylglucosamine)-L-alanyl-D-isoglutaminyl-L-lysyl-D-alanyl-D-alanine + ADP | cytosol_0 | 6.3.1.2 | MEint2297_CDS_1948 or MEint2297_CDS_1101 | -
rxn03408_c0: UDP-N-acetylglucosamine-N-acetylmuramyl-(pentapeptide)pyrophosphoryl-undecaprenol N-acetylglucosamine transferase | Undecaprenyl-diphospho-N-acetylmuramoyl-L-alanyl-D-glutamyl-meso-2-6-diaminopimeloyl-D-alanyl-D-alanine + UDP-N-acetylglucosamine <=> UDP + Undecaprenyl-diphospho-N-acetylmuramoyl--N-acetylglucosamine-L-ala-D-glu-meso-2-6-diaminopimeloyl-D-ala-D-ala | cytosol_0 | 2.4.1.227 | MEint2297_CDS_2650 or MEint2297_CDS_1826 | -

Genes: MEint2297_CDS_1948, MEint2297_CDS_1101, MEint2297_CDS_1808, MEint2297_CDS_2650, MEint2297_CDS_1826, MEint2297_CDS_2653, MEint2297_CDS_1823